Valine, leucine, and isoleucine metabolism in Burkholderia cenocepacia AU 1054
Subsystem of AGORA2 Burkholderia cenocepacia AU 1054, a genome-scale metabolic model of Burkholderia cenocepacia AU 1054, version 2.01. It holds 53 reactions and 102 genes.

- 2-methylbutanoyl-CoA(4-) + dihydrolipoamide <-> S-(2-Methylbutanoyl)-dihydrolipoamide + Coenzyme A in the cytosol. (S)-2-methylbutanoyl-CoA:enzyme N6-(dihydrolipoyl)lysine S-(2-methylbutanoyl)transferase (EC 2.3.1.168), encoded by BCEN_RS03790.
- dihydrolipoamide + Isovaleryl-CoA <-> S-(2-Methylbutanoyl)-dihydrolipoamide + Coenzyme A in the cytosol. 3-methylbutanoyl-CoA:enzyme N6-(dihydrolipoyl)lysine (EC 2.3.1.168), encoded by BCEN_RS03790.
- 2-Methyl-1-hydroxybutyl-TPP + lipoamide <-> S-(2-Methylbutanoyl)-dihydrolipoamide + Thiamine diphosphate in the cytosol. LPAMMBT2 (EC 1.2.4.4), encoded by BCEN_RS03780 and BCEN_RS03785.
- 3-methyl-2-oxobutanoate + proton + Thiamine diphosphate -> 2-Methyl-1-hydroxypropyl-TPP + Carbon dioxide in the cytosol. Branched-chain alpha-keto acid dehydrogenase, E1 component, beta subunit (EC 1.2.4.4), encoded by BCEN_RS03785 and BCEN_RS03780.
- 2-Methyl-1-hydroxypropyl-TPP + lipoamide <-> S-(2-Methylpropanoyl)-dihydrolipoamide + Thiamine diphosphate in the cytosol. LPAMMPT (EC 1.2.4.4), encoded by BCEN_RS03780 and BCEN_RS03785.
- dihydrolipoamide + isobutyryl-CoA(4-) <-> S-(2-Methylpropanoyl)-dihydrolipoamide + Coenzyme A in the cytosol. 2-methylpropanoyl-coa[c]:enzyme N6-(dihydrolipoyl)lysine (EC 2.3.1.168), encoded by BCEN_RS03790.
- 3-methyl-2-oxopentanoate + proton + Thiamine diphosphate -> 2-Methyl-1-hydroxybutyl-TPP + Carbon dioxide in the cytosol. 3 methyl 2 oxopentanoate decarboxylase (EC 1.2.4.4), encoded by BCEN_RS03780 and BCEN_RS03785.
- 4-methyl-2-oxopentanoate + proton + Thiamine diphosphate -> 3-Methyl-1-hydroxybutyl-TPP + Carbon dioxide in the cytosol. 4-methyl-2-oxopentanoate decarboxylase (EC 1.2.4.4), encoded by BCEN_RS03785 and BCEN_RS03780.
- 3-Methyl-1-hydroxybutyl-TPP + lipoamide <-> S-(3-Methylbutanoyl)-dihydrolipoamide + Thiamine diphosphate in the cytosol. LPAMMBT (EC 1.2.4.4), encoded by BCEN_RS03780 and BCEN_RS03785.
- 2-Oxobutanoate + Hydroxy ethyl Thiamin diphosphate <-> (S)-2-Aceto-2-hydroxybutanoate + Thiamine diphosphate in the cytosol. (S)-2-Aceto-2-hydroxybutanoate pyruvate-lyase (carboxylating) (EC 2.2.1.6), encoded by 331271.8.1722_7.peg or 331271.8.1723_6.peg.
- (S)-2-Aceto-2-hydroxybutanoate <-> (R)-3-Hydroxy-3-methyl-2-oxopentanoate in the cytosol. (S)-2-Aceto-2-hydroxybutanoate isomerase (EC 1.1.1.86, 5.4.99.3), encoded by (BCEN_RS08205 or ilvC) or (ilvC or BCEN_RS08205).
- (R)-2,3-Dihydroxy-3-methylpentanoate + Nicotinamide adenine dinucleotide phosphate <-> (R)-3-Hydroxy-3-methyl-2-oxopentanoate + proton + Nicotinamide adenine dinucleotide phosphate - reduced in the cytosol. (R)-2,3-Dihydroxy-3-methylpentanoate:NADP+ oxidoreductase (EC 1.1.1.86), encoded by (ilvC or BCEN_RS08205) or (BCEN_RS08205 or ilvC).
- (S)-2-Aceto-2-hydroxybutanoate + proton + Nicotinamide adenine dinucleotide phosphate - reduced <-> (R)-2,3-Dihydroxy-3-methylpentanoate + Nicotinamide adenine dinucleotide phosphate in the cytosol. ketol-acid reductoisomerase (2-Acetolactate) (EC 1.1.1.86), encoded by 331271.8.1721.peg.
- (R)-2,3-Dihydroxy-3-methylpentanoate -> 3-methyl-2-oxopentanoate + Water in the cytosol. Dihydroxy-acid dehydratase (2,3-dihydroxy-3-methylpentanoate) (EC 4.2.1.9), encoded by 331271.8.1929.peg or 331271.8.4409.peg or 331271.8.6618.peg.
- 2-Oxoglutarate + L-isoleucine <-> 3-methyl-2-oxopentanoate + L-glutamate in the cytosol. Isoleucine Transaminase (EC 2.6.1.42), encoded by 331271.8.2105_18.peg or 331271.8.3184_18.peg or 331271.8.3869_18.peg.
- 2-Oxoglutarate + L-leucine <-> 4-methyl-2-oxopentanoate + L-glutamate in the cytosol. Leucine Transaminase (EC 2.6.1.42, 2.6.1.6, 2.6.1.67), encoded by 331271.8.2105_18.peg or 331271.8.3184_18.peg or 331271.8.3869_18.peg.
- 2-Oxoglutarate + L-valine <-> 3-methyl-2-oxobutanoate + L-glutamate in the cytosol. Valine Transaminase (EC 2.6.1.42, 2.6.1.6), encoded by 331271.8.2105_18.peg or 331271.8.3184_18.peg or 331271.8.3869_18.peg.
- 3-Carboxy-3-hydroxy-4-methylpentanoate + Coenzyme A + proton <-> 3-methyl-2-oxobutanoate + Acetyl-CoA + Water in the cytosol. 3-methyl-2-oxobutanoate synthase (EC 2.3.3.13, 4.1.3.12), encoded by 331271.8.1718.peg or 331271.8.2293.peg or 331271.8.5166.peg.
- 3-methyl-2-oxobutanoate + Coenzyme A + Nicotinamide adenine dinucleotide -> Carbon dioxide + isobutyryl-CoA(4-) + Nicotinamide adenine dinucleotide - reduced in the cytosol. 2-oxoisovalerate dehydrogenase (acylating; 3-methyl-2-oxobutanoate) (EC 1.2.1.25), no gene assigned.
- 2 isobutyryl-CoA(4-) + O2 -> 2 2-Methylprop-2-enoyl-CoA + 2 Water in the cytosol. acyl-CoA dehydrogenase (Isobutiryl-CoA) (EC 1.3.8.1), encoded by BCEN_RS16965.
- Flavin adenine dinucleotide oxidized + isobutyryl-CoA(4-) <-> 2-Methylprop-2-enoyl-CoA + Flavin adenine dinucleotide reduced in the cytosol. 2-Methylpropanoyl-coa[c]:(acceptor) 2,3-oxidoreductase (EC 1.3.8.1, 1.3.8.7, 1.3.99.12), encoded by BCEN_RS28645.
- Pyruvate + L-valine <-> 3-methyl-2-oxobutanoate + L-alanine in the cytosol. Valine-pyruvate aminotransferase, reversible (EC 2.6.1.66), encoded by 331271.8.483.peg.
- proton + Pyruvate + Thiamine diphosphate -> Carbon dioxide + Hydroxy ethyl Thiamin diphosphate in the cytosol. pyruvatethiamin diphosphate acetaldehydetransferase (EC 2.2.1.6), encoded by (BCEN_RS08215 and (BCEN_RS08210 or ilvN)) or (BCEN_RS29315 or BCEN_RS24330) or (WP_011545714.1 or WP_011548230.1 or BLS50_RS13365).
- (S)-2-Acetolactate + Thiamine diphosphate <-> Hydroxy ethyl Thiamin diphosphate + Pyruvate in the cytosol. 2-Acetolactate pyruvate-lyase (carboxylating) (EC 2.2.1.6), encoded by 331271.8.1722_7.peg or 331271.8.1723_6.peg.
- proton + 2 Pyruvate -> (S)-2-Acetolactate + Carbon dioxide in the cytosol. acetolactate synthase (EC 2.2.1.6), encoded by WP_011545714.1 or BLS50_RS13365 or WP_011548230.1.
- (S)-2-Acetolactate <-> 2-Oxo-3-hydroxyisovalerate in the cytosol. (S)-2-Acetolactate isomerase (EC 5.4.99.3, 1.1.1.86), encoded by 331271.8.1721.peg.
- (R)-2,3-Dihydroxy-3-methylbutanoate + Nicotinamide adenine dinucleotide phosphate <-> 2-Oxo-3-hydroxyisovalerate + proton + Nicotinamide adenine dinucleotide phosphate - reduced in the cytosol. ketol-acid reductoisomerase (2,3-dihydroxy-3-methylbutanoate) (EC 1.1.1.86), encoded by 331271.8.1721.peg.
- (R)-2,3-Dihydroxy-3-methylbutanoate + Nicotinamide adenine dinucleotide phosphate <-> (S)-2-Acetolactate + proton + Nicotinamide adenine dinucleotide phosphate - reduced in the cytosol. ketol-acid reductoisomerase (2,3-dihydroxy-3-methylbutanoate) (EC 1.1.1.86), encoded by 331271.8.1721.peg.
- S-Acetyldihydrolipoamide + Thiamine diphosphate -> Hydroxy ethyl Thiamin diphosphate + lipoamide in the cytosol. Lipoamide synthase (EC 1.2.4.1), encoded by BCEN_RS24330 or BCEN_RS29315.
- 2-methylbutanoyl-CoA(4-) + Flavin adenine dinucleotide oxidized <-> 2-methylcrotonoyl-CoA(4-) + Flavin adenine dinucleotide reduced in the cytosol. (S)-2-methylbutanoyl-coa[c]:acceptor 2,3-oxidoreductase (EC 1.3.8.1, 1.3.8.7, 1.3.99.12), encoded by BCEN_RS28645.
- (S)-3-Hydroxyisobutyryl-CoA + Water -> 3-hydroxy-2-methylpropanoate + Coenzyme A + proton in the cytosol. 3-hydroxyisobutyryl-CoA hydrolase (EC 3.1.2.4), encoded by (WP_041489299.1 or BCEN_RS16990) or (WP_041489299.1 or BCEN_RS16990).
- 3-hydroxy-2-methylpropanoate + Nicotinamide adenine dinucleotide -> 2-methyl-3-oxopropanoate + proton + Nicotinamide adenine dinucleotide - reduced in the cytosol. 3 hydroxyisobutyrate dehydrogenase (EC 1.1.1.31), encoded by (BCEN_RS16980 or WP_011694697.1 or mmsB or BCEN_RS30140 or BCEN_RS27325 or WP_011547031.1 or BCEN_RS21445 or BCEN_RS18460 or WP_006478772.1) or (WP_011546296.1 or BCEN_RS11285 or BCEN_RS10490 or BCEN_RS07925 or BCEN_RS16540 or WP_011545060.1 or WP_011549623.1 or BCEN_RS03880 or WP_011694395.1 or WP_011547584.1 or BCEN_RS30530) or (WP_011694697.1 or mmsB or BCEN_RS16980 or BCEN_RS30140 or BCEN_RS27325 or WP_006478772.1 or WP_011547031.1 or BCEN_RS18460 or BCEN_RS21445).
- 2-methyl-3-oxopropanoate + Coenzyme A + Nicotinamide adenine dinucleotide -> Carbon dioxide + Nicotinamide adenine dinucleotide - reduced + Propanoyl-CoA in the cytosol. methylmalonate-semialdehyde dehydrogenase (EC 1.2.1.27), encoded by BCEN_RS04690 or (BCEN_RS16975 or BCEN_RS21440 or BCEN_RS20130).
- 3-hydroxy-2-methylpropanoate + Nicotinamide adenine dinucleotide -> proton + (S)-Methylmalonate semialdehyde + Nicotinamide adenine dinucleotide - reduced in the cytosol. 3-hydroxyisobutyrate dehydrogenase (EC 1.1.1.31), no gene assigned.
- Coenzyme A + (S)-Methylmalonate semialdehyde + Nicotinamide adenine dinucleotide -> Carbon dioxide + Nicotinamide adenine dinucleotide - reduced + Propanoyl-CoA in the cytosol. (S)-Methylmalonate semialdehyde:NAD+ oxidoreductase (CoA-propanoylating) (EC 1.2.1.27), no gene assigned.
- 2 2-methylbutanoyl-CoA(4-) + O2 -> 2 2-methylcrotonoyl-CoA(4-) + 2 Water in the cytosol. (S)-2-methylbutanoyl-CoA:oxygen 2,3-oxidoreductase (EC 1.3.8.1), encoded by (BCEN_RS15610 or BCEN_RS20630 or BCEN_RS32210) or BCEN_RS16965.
- Flavin adenine dinucleotide oxidized + Isovaleryl-CoA <-> 3-methylbut-2-enoyl-CoA(4-) + Flavin adenine dinucleotide reduced in the cytosol. 3-Methylbutanoyl-CoA:(acceptor) 2,3-oxidoreductase (EC 1.3.8.4), encoded by BCEN_RS15610 or WP_011549434.1 or BLS50_RS27230.
- 3-methylbut-2-enoyl-CoA(4-) + ATP + Bicarbonate <-> trans-3-methylglutaconyl-CoA(5-) + ADP + proton + hydrogenphosphate in the cytosol. Methylcrotonyl-CoA carboxylase (EC 6.4.1.4), encoded by BCEN_RS15625 or (unknown gene and BCEN_RS15615).
- Hydroxymethylglutaryl-CoA <-> trans-3-methylglutaconyl-CoA(5-) + Water in the cytosol. (S)-3-Hydroxy-3-methylglutaryl-CoA hydro-lyase (EC 4.2.1.18), encoded by BCEN_RS15620 or BCEN_RS15620.
- L-2-aminoadipate(1-) + 3 ATP + L-cysteine + Water + L-valine <-> 3 AMP + delta(L-2-Aminoadipyl)-L-cysteinyl-D-valine + 3 proton + 3 Diphosphate in the cytosol. L-2-aminohexanedioate:L-cysteine:L-valine ligase (AMP-forming, valine-inverting), encoded by WP_011546285.1.
- L-leucine <-> (3R)-beta-Leucine in the cytosol. (2S)-alpha-Leucine 2,3-aminomutase, encoded by BCEN_RS16765.
- (R)-2,3-Dihydroxy-3-methylbutanoate -> 3-methyl-2-oxobutanoate + Water in the cytosol. dihydroxy-acid dehydratase (2,3-dihydroxy-3-methylbutanoate) (EC 4.2.1.9), encoded by 331271.8.1929.peg or 331271.8.4409.peg or 331271.8.6618.peg.
- D-erythro-3-Methylmalate + Nicotinamide adenine dinucleotide -> 2-Oxobutanoate + Carbon dioxide + Nicotinamide adenine dinucleotide - reduced in the cytosol. (2R,3S)-3-methylmalate:NAD+ oxidoreductase, encoded by 331271.8.4603.peg.
- 3-Carboxy-2-hydroxy-4-methylpentanoate + Nicotinamide adenine dinucleotide <-> 3-Carboxy-4-methyl-2-oxopentanoate + proton + Nicotinamide adenine dinucleotide - reduced in the cytosol. 3-isopropylmalate dehydrogenase (EC 1.1.1.85), encoded by 331271.8.4603.peg.
- 3-Carboxy-4-methyl-2-oxopentanoate + proton -> 4-methyl-2-oxopentanoate + Carbon dioxide in the cytosol. 2-Oxo-4-methyl-3-carboxypentanoate decarboxylation (EC 1.1.1.85), no gene assigned.
- 3-Carboxy-2-hydroxy-4-methylpentanoate <-> 2-Isopropylmaleate + Water in the cytosol. 3-isopropylmalate dehydratase (EC 4.2.1.33), encoded by 331271.8.4604_16.peg or 331271.8.4606_15.peg.
- 2-Isopropylmaleate + Water <-> 3-Carboxy-3-hydroxy-4-methylpentanoate in the cytosol. 2-isopropylmalate hydratase (EC 4.2.1.33), encoded by 331271.8.4604_16.peg or 331271.8.4606_15.peg.
- 2-methylacetoacetyl-CoA(4-) + Coenzyme A -> Acetyl-CoA + Propanoyl-CoA in the cytosol. 2-Methylacetyl-CoA thiolase (EC 2.3.1.16), encoded by BCEN_RS31110 or BCEN_RS10485 or WP_006481441.1 or BCEN_RS07685 or BCEN_RS30540 or BCEN_RS10740 or BCEN_RS07920.
- proton + (S)-methylmalonyl-CoA(5-) -> Carbon dioxide + Propanoyl-CoA in the cytosol. Methylmalonyl Coenzyme A Decarboxylase (EC 4.1.1.9), encoded by WP_011544803.1.
- L-erythro-3-Methylmalyl-CoA <-> Water + proton + Mesaconyl-CoA in the cytosol. (2R,3S)-2-methylmalyl-CoA hydro-lyase (2-methylfumaryl-CoA-forming), encoded by BCEN_RS26435 or WP_011545807.1 or WP_011548919.1 or WP_011546952.1 or WP_011548529.1 or WP_041489510.1 or WP_011546322.1 or BCEN_RS10480 or WP_011546180.1 or BCEN_RS10490 or BCEN_RS21295 or BCEN_RS11440 or BCEN_RS24295 or WP_011548532.1 or WP_011547205.1 or WP_011547206.1 or BCEN_RS30530 or BCEN_RS02240 or BCEN_RS26425 or WP_011547586.1 or BCEN_RS24280 or BCEN_RS05340 or BLS50_RS20245 or BCEN_RS11285 or WP_011546522.1.
- Coenzyme A + 3-oxopropanoate + Nicotinamide adenine dinucleotide -> Acetyl-CoA + Carbon dioxide + Nicotinamide adenine dinucleotide - reduced in the cytosol. methylmalonate-semialdehyde dehydrogenase (malonic semialdehyde) (EC 1.2.1.27), encoded by BCEN_RS04690 or (BCEN_RS21440 or BCEN_RS16975 or BCEN_RS20130).
- Acetoacetate + Succinyl-CoA -> Acetoacetyl-CoA + Succinate in the cytosol. 3-oxoacid CoA-transferase (Succinyl-CoA: acetoacetate) (EC 2.8.3.5), encoded by BCEN_RS04855 or BCEN_RS04850.
- proton + L-valine <-> Carbon dioxide + Isobutylamine in the cytosol. L-Valine carboxy-lyase, encoded by BCEN_RS09055 or BLS50_RS12530 or WP_011548940.1.

Genes: ilvC, BCEN_RS08205, BCEN_RS03790, BCEN_RS28645, WP_041489299.1, BCEN_RS16990, BCEN_RS03785, BCEN_RS03780, 331271.8.1718.peg, 331271.8.2293.peg, 331271.8.5166.peg, 331271.8.1722_7.peg, 331271.8.1723_6.peg, WP_011545714.1, BLS50_RS13365, WP_011548230.1, BCEN_RS08215, BCEN_RS08210, ilvN, BCEN_RS29315, BCEN_RS24330, BCEN_RS15610, BCEN_RS20630, BCEN_RS32210, BCEN_RS16965, WP_011549434.1, BLS50_RS27230, WP_011546285.1, 331271.8.1721.peg, BCEN_RS16765, 331271.8.1929.peg, 331271.8.4409.peg, 331271.8.6618.peg, BCEN_RS16980, WP_011694697.1, mmsB, BCEN_RS30140, BCEN_RS27325, WP_011547031.1, BCEN_RS21445, BCEN_RS18460, WP_006478772.1, WP_011546296.1, BCEN_RS11285, BCEN_RS10490, BCEN_RS07925, BCEN_RS16540, WP_011545060.1, WP_011549623.1, BCEN_RS03880, WP_011694395.1, WP_011547584.1, BCEN_RS30530, 331271.8.2105_18.peg, 331271.8.3184_18.peg, 331271.8.3869_18.peg, 331271.8.4603.peg, 331271.8.4604_16.peg, 331271.8.4606_15.peg, BCEN_RS31110, BCEN_RS10485, WP_006481441.1, BCEN_RS07685, BCEN_RS30540, BCEN_RS10740, BCEN_RS07920, BCEN_RS15625, BCEN_RS15615, BCEN_RS15620, WP_011544803.1, BCEN_RS26435, WP_011545807.1, WP_011548919.1, WP_011546952.1, WP_011548529.1, WP_041489510.1, WP_011546322.1, BCEN_RS10480, WP_011546180.1, BCEN_RS21295, BCEN_RS11440, BCEN_RS24295, WP_011548532.1, WP_011547205.1, WP_011547206.1, BCEN_RS02240, BCEN_RS26425, WP_011547586.1, BCEN_RS24280, BCEN_RS05340, BLS50_RS20245, WP_011546522.1, BCEN_RS04690, BCEN_RS16975, BCEN_RS21440, BCEN_RS20130, BCEN_RS04855, BCEN_RS04850, BCEN_RS09055, BLS50_RS12530, WP_011548940.1, 331271.8.483.peg